alpha-Linolenic acid metabolism in Timonella senegalensis JC301
Subsystem of 1095772.3 (emmamglass/ProbioticsAndWomensHealth), a genome-scale metabolic model of Timonella senegalensis JC301. It holds 6 reactions and 3 genes.
The model file names no subsystems; reactions are grouped by the subsystem or pathway that their identifiers have in BiGG, VMH, KEGG or MetaCyc, so a group may be only a fragment of its pathway.
Identifiers like cdo:CDOO_09020 are KEGG genes, often of other species, which seem to stand in for this genome's matching genes.

reaction | equation | compartment | EC | gene rule | PMID
rxn07686_c: rxn07686 | OPC4-CoA + FAD ⇌ trans-2-Enoyl-OPC4-CoA + FADH2 | cytosol | 1.3.3.6 | cdo:CDOO_09020 or jde:Jden_2376 | -
rxn07678_c: rxn07678 | OPC8-CoA + FAD ⇌ trans-2-Enoyl-OPC8-CoA + FADH2 | cytosol | 1.3.3.6 | cdo:CDOO_09020 or jde:Jden_2376 | -
rxn07682_c: rxn07682 | OPC6-CoA + FAD ⇌ trans-2-Enoyl-OPC6-CoA + FADH2 | cytosol | 1.3.3.6 | cdo:CDOO_09020 or jde:Jden_2376 | -
rxn07689_c: rxn07689 | (+)-7-Isojasmonic acid CoA + Acetyl-CoA ⇌ 3-Oxo-OPC4-CoA + CoA | cytosol | 2.3.1.16 | cfl:Cfla_1725 | -
rxn07681_c: rxn07681 | OPC6-CoA + Acetyl-CoA ⇌ 3-Oxo-OPC8-CoA + CoA | cytosol | 2.3.1.16 | cfl:Cfla_1725 | -
rxn07685_c: rxn07685 | OPC4-CoA + Acetyl-CoA ⇌ 3-Oxo-OPC6-CoA + CoA | cytosol | 2.3.1.16 | cfl:Cfla_1725 | -

Genes: cdo:CDOO_09020, jde:Jden_2376, cfl:Cfla_1725